AGORA2 Clostridiaceae nov ERR2221331: genome-scale metabolic model of Clostridiaceae nov ERR2221331 (version 2.01)
AGORA2 reconstructs the metabolism of human-associated microbes: drafts from KBase/ModelSEED refined with the DEMETER pipeline (Heinken et al. 2023, PMID 36658342).

The model has 1079 reactions, 1008 metabolites and 797 genes. Metabolites by compartment: cytosol 897, extracellular space 111.

Subsystems (reactions, genes):
- Glycerophospholipid metabolism: 186, 32
- Transport, extracellular: 120, 139
- Exchange/demand reaction: 120, 114
- Fatty acid synthesis: 77, 13
- Nucleotide interconversion: 56, 44
- Cell wall biosynthesis: 54, 25
- Vitamin B12 metabolism: 28, 13
- Glycolysis/gluconeogenesis: 24, 28
- Pyrimidine synthesis: 23, 23
- Peptide metabolism: 18, 6
- Starch and sucrose metabolism: 17, 8
- Glycine, serine, alanine, and threonine metabolism: 17, 23
- Pentose phosphate pathway: 15, 19
- Terpenoid backbone biosynthesis: 14, 9
- Pyrimidine catabolism: 14, 13
- Pyruvate metabolism: 13, 28
- Folate metabolism: 13, 9
- Purine catabolism: 12, 22
- Aminosugar metabolism: 12, 19
- Valine, leucine, and isoleucine metabolism: 12, 11
- Arginine and proline metabolism: 11, 24
- Purine synthesis: 11, 9
- Ubiquinone and other terpenoid-quinone biosynthesis: 11, 1
- NAD metabolism: 11, 12
- Methionine and cysteine metabolism: 10, 14
- Citric acid cycle: 10, 30
- CoA synthesis: 9, 7
- Alanine and aspartate metabolism: 9, 16
- Phenylalanine metabolism: 9, 8
- Lysine metabolism: 8, 11
- Pentose and glucuronate interconversions: 8, 12
- Fatty acid oxidation: 8, 4
- Vitamin B6 metabolism: 7, 5
- Fructose and mannose metabolism: 7, 7
- Butanoate metabolism: 6, 11
- Biotin metabolism: 6, 7
- Thiamine metabolism: 6, 8
- Urea cycle: 5, 7
- Heme synthesis: 5, 5
- Galactose metabolism: 5, 13
- Glutamate metabolism: 5, 9
- Histidine metabolism: 5, 6
- Beta-alanine metabolism: 4, 2
- Nucleotide salvage pathway: 4, 5
- Reactions with no subsystem: 4, 11
- Cholesterol metabolism: 4, 4
- Vitamin B2 metabolism: 4, 8
- Plant polysaccharide degradation: 4, 2
- Glutathione metabolism: 3, 8
- Glyoxylate and dicarboxylate metabolism: 3, 4
- Propanoate metabolism: 3, 5
- ROS detoxification: 3, 8
- Others: 2, 2
- Sulfur metabolism: 2, 4
- Nucleotide sugar metabolism: 2, 2
- tRNA Charging: 2, 2
- Biosynthesis of siderophore group nonribosomal peptides: 2, 2
- Nitrogen metabolism: 2, 2
- Naphthalene degradation: 2, 2
- Unassigned: 2, 4
- Aminobenzoate degradation: 1, 1
- Tryptophan metabolism: 1, 1
- Miscellaneous: 1, 0
- Inositol phosphate metabolism: 1, 1
- Squalene and cholesterol synthesis: 1, 1
- Oxidative phosphorylation: 1, 2
- Lipoate metabolism: 1, 1
- Selenoamino acid metabolism: 1, 1
- Lipopolysaccharide biosynthesis: 1, 1
- Tyrosine metabolism: 1, 7